A KEGG organism pathway
Organism: Arthrobacter sp. PAMC25284 (Prokaryotes > Bacteria > Actinomycetota > Arthrobacter)
Projected from a reference pathway through KEGG orthologs, so not all of it need apply to this organism.
Only part of this genome's gene assignments is listed here.

[Reactions]
  [Dihydrolipoyllysine-residue acetyltransferase] S-acetyldihydrolipoyllysine <=> Acetyl-CoA + Enzyme N6-(dihydrolipoyl)lysine. Acetyl-CoA + Enzyme N6-(dihydrolipoyl)lysine <=> CoA + [Dihydrolipoyllysine-residue acetyltransferase] S-acetyldihydrolipoyllysine (R02569, EC 2.3.1.12). Catalysed by pyruvate dehydrogenase E2 component (dihydrolipoyllysine-residue acetyltransferase): sucB (KY499_04720).
  Enzyme N6-(dihydrolipoyl)lysine <=> Enzyme N6-(lipoyl)lysine. Enzyme N6-(dihydrolipoyl)lysine + NAD+ <=> Enzyme N6-(lipoyl)lysine + NADH + H+ (R07618, EC 1.8.1.4). Catalysed by dihydrolipoyl dehydrogenase: lpdA (KY499_04715).
  Phosphoenolpyruvate => Pyruvate. ATP + Pyruvate <=> ADP + Phosphoenolpyruvate (R00200, EC 2.7.1.40). Catalysed by pyruvate kinase: pyk (KY499_04215).
  Acetyl-CoA => Acetoacetyl-CoA. 2 Acetyl-CoA <=> CoA + Acetoacetyl-CoA (R00238, EC 2.3.1.9). Catalysed by acetyl-CoA C-acetyltransferase: KY499_10290.
  Acetyl-CoA => (S)-Malate. (S)-Malate + CoA <=> Acetyl-CoA + H2O + Glyoxylate (R00472, EC 2.3.3.9). Catalysed by malate synthase: aceB (KY499_09995), aceB (KY499_11500).
  Acetyl-CoA => alpha-Isopropylmalate. alpha-Isopropylmalate + CoA <=> Acetyl-CoA + 3-Methyl-2-oxobutanoic acid + H2O (R01213, EC 2.3.3.13). Catalysed by 2-isopropylmalate synthase: leuA (KY499_02000).
  Phosphoenolpyruvate => Pyruvate. Nucleoside triphosphate + Pyruvate <=> NDP + Phosphoenolpyruvate (R02320, EC 2.7.1.40). Catalysed by pyruvate kinase: pyk.

The pathway described above: Pyruvate metabolism - Arthrobacter sp. PAMC25284
KEGG pathway artc00620
Class: Metabolism > Carbohydrate metabolism
